Recon4_OVCA (SysBioChalmers/EnzymeConstrained_humanModels): Cholesterol biosynthesis 3  (Kandustch-Russell pathway)
Organism: Homo sapiens
16 reactions and 9 genes.

1. HMR_1535, EC 1.3.1.72
   H+ + lanosterol + NADPH -> 24,25-dihydrolanosterol + NADP+  (cytosol)
   Genes: DHCR24

2. Sterol 14Alpha-Demethylase (HMR_1536), EC 1.14.13.70
   24,25-dihydrolanosterol + H+ + NADPH + O2 -> 4,4-dimethyl-14alpha-hydroxymethyl-5alpha-cholesta-8-en-3beta-ol + H2O + NADP+  (cytosol)
   Genes: CYP51A1

3. Sterol 14Alpha-Demethylase (HMR_1538), EC 1.14.13.70
   4,4-dimethyl-14alpha-hydroxymethyl-5alpha-cholesta-8-en-3beta-ol + H+ + NADPH + O2 -> 4,4-dimethyl-14alpha-formyl-5alpha-cholesta-8-en-3beta-ol + 2 H2O + NADP+  (cytosol)
   Genes: CYP51A1

4. Sterol 14Alpha-Demethylase (HMR_1539), EC 1.14.13.70
   4,4-dimethyl-14alpha-formyl-5alpha-cholesta-8-en-3beta-ol + H+ + NADPH + O2 -> 4,4-dimethyl-5alpha-cholesta-8,14-dien-3-beta-ol + formate + H2O + NADP+  (cytosol)
   Genes: CYP51A1

5. Delta14-Sterol Reductase (HMR_1540), EC 1.3.1.70
   4,4-dimethyl-5alpha-cholesta-8,14-dien-3-beta-ol + H+ + NADPH -> 4,4-dimethyl-5alpha-cholesta-8-en-3-beta-ol + NADP+  (cytosol)
   Genes: LBR or TM7SF2

6. Methylsterol Monooxygenase (HMR_1543), EC 1.14.13.72
   4,4-dimethyl-5alpha-cholesta-8-en-3-beta-ol + H+ + NADPH + O2 -> 4alpha-hydroxymethyl-4beta-methyl-5alpha-cholesta-8-en-3beta-ol + H2O + NADP+  (cytosol)
   Genes: MSMO1 or FAXDC2

7. Methylsterol Monooxygenase (HMR_1544), EC 1.14.13.72
   4alpha-hydroxymethyl-4beta-methyl-5alpha-cholesta-8-en-3beta-ol + H+ + NADPH + O2 -> 4alpha-formyl-4beta-methyl-5alpha-cholesta-8-en-3beta-ol + 2 H2O + NADP+  (cytosol)
   Genes: MSMO1 or FAXDC2

8. Methylsterol Monooxygenase (HMR_1545), EC 1.14.13.72
   4alpha-formyl-4beta-methyl-5alpha-cholesta-8-en-3beta-ol + H+ + NADPH + O2 -> 4alpha-carboxy-4beta-methyl-5alpha-cholesta-8-en-3beta-ol + H2O + NADP+  (cytosol)
   Genes: MSMO1 or FAXDC2

9. 3Beta-Hydroxysteroid-4Alpha-Carboxylate 3-Dehydrogenase (Decarboxylating) (HMR_1546), EC 1.1.1.170
   4alpha-carboxy-4beta-methyl-5alpha-cholesta-8-en-3beta-ol + NADP+ -> 4alpha-methyl-5alpha-cholesta-8-en-3-one + CO2 + H+ + NADPH  (cytosol)
   Genes: NSDHL

10. 3Beta-Hydroxysteroid 3-Dehydrogenase (HMR_1547), EC 1.1.1.270
   4alpha-methyl-5alpha-cholesta-8-en-3-one + H+ + NADPH -> 4alpha-methyl-cholesta-8-enol + NADP+  (cytosol)
   Genes: HSD17B7

11. Methylsterol Monooxygenase (HMR_1548), EC 1.14.13.72
   4alpha-methyl-cholesta-8-enol + H+ + NADPH + O2 -> 4alpha-hydroxymethyl-5alpha-cholesta-8-en-3beta-ol + H2O + NADP+  (cytosol)
   Genes: MSMO1 or FAXDC2

12. Methylsterol Monooxygenase (HMR_1549), EC 1.14.13.72
   4alpha-hydroxymethyl-5alpha-cholesta-8-en-3beta-ol + H+ + NADPH + O2 -> 4alpha-formyl-5alpha-cholesta-8-en-3beta-ol + 2 H2O + NADP+  (cytosol)
   Genes: MSMO1 or FAXDC2

13. Methylsterol Monooxygenase (HMR_1550), EC 1.14.13.72
   4alpha-formyl-5alpha-cholesta-8-en-3beta-ol + H+ + NADPH + O2 -> 4alpha-carboxy-5alpha-cholesta-8-en-3beta-ol + H2O + NADP+  (cytosol)
   Genes: MSMO1 or FAXDC2

14. 3Beta-Hydroxysteroid-4Alpha-Carboxylate 3-Dehydrogenase (Decarboxylating) (HMR_1551), EC 1.1.1.170
   4alpha-carboxy-5alpha-cholesta-8-en-3beta-ol + NADP+ -> 5alpha-cholesta-8-en-3-one + CO2 + H+ + NADPH  (cytosol)
   Genes: NSDHL

15. 3Beta-Hydroxysteroid 3-Dehydrogenase (HMR_1552), EC 1.1.1.270
   5alpha-cholesta-8-en-3-one + H+ + NADPH -> cholestenol + NADP+  (cytosol)
   Genes: HSD17B7

16. HMR_1553, EC 5.3.3.5
   cholestenol -> lathosterol  (cytosol)
   Genes: EBP